One subsystem of KBase model GCF_001281465.1, a genome-scale metabolic model of Cupriavidus gilardii CR3: 15 reactions and 14 genes.
The model file names no subsystems; reactions are grouped by the subsystem or pathway that their identifiers have in BiGG, VMH, KEGG or MetaCyc, so a group may be only a fragment of its pathway.

- NAD + beta-D-Glucose <=> NADH + H+ + Gluconolactone in the cytosol. beta-D-Glucose:NAD+ 1-oxoreductase (EC 1.1.1.118, 1.1.1.47), encoded by CR3_RS21635. KEGG R01520.
- NADP + beta-D-Glucose <=> NADPH + H+ + Gluconolactone in the cytosol. beta-D-Glucose:NADP+ 1-oxoreductase (EC 1.1.1.119, 1.1.1.47), encoded by CR3_RS21635. KEGG R01521.
- H2O + Gluconolactone => H+ + GLCN in the cytosol. D-Glucono-1,5-lactone lactonohydrolase (EC 3.1.1.17), encoded by CR3_RS22570. KEGG R01519.
- FAD + H+ + GLCN <=> 2-Dehydro-D-gluconate + FADH2 in the cytosol. D-Gluconate:(acceptor) 2-oxidoreductase (EC 1.1.99.3), encoded by CR3_RS21610. KEGG R01741.
- ATP + GLCN <=> ADP + H+ + 6-Phospho-D-gluconate in the cytosol. ATP:D-Gluconate 6-phosphotransferase (EC 2.7.1.12), encoded by CR3_RS05130. KEGG R01737.
- 6-Phospho-D-gluconate => H2O + 2-Keto-3-deoxy-6-phosphogluconate in the cytosol. 6-Phospho-D-gluconate hydro-lyase(2-dehydro-3-deoxy-6-phospho-D-gluconate-forming) (EC 4.2.1.12), encoded by CR3_RS24570. KEGG R02036.
- 2-Keto-3-deoxy-6-phosphogluconate <=> Pyruvate + Glyceraldehyde3-phosphate in the cytosol. 2-dehydro-3-deoxy-D-gluconate-6-phosphate D-glyceraldehyde-3-phosphate-lyase (EC 4.1.2.-, 4.1.2.14), encoded by CR3_RS18875. KEGG R05605.
- Glyceraldehyde3-phosphate + Sedoheptulose7-phosphate <=> D-fructose-6-phosphate + D-Erythrose4-phosphate in the cytosol. sedoheptulose-7-phosphate:D-glyceraldehyde-3-phosphate glyceronetransferase (EC 2.2.1.2), encoded by CR3_RS09060. KEGG R08575.
- Glyceraldehyde3-phosphate + Sedoheptulose7-phosphate <=> ribose-5-phosphate + D-Xylulose5-phosphate in the cytosol. Sedoheptulose-7-phosphate:D-glyceraldehyde-3-phosphate glycolaldehyde transferase (EC 2.2.1.1), encoded by CR3_RS12490. KEGG R01641.
- ribose-5-phosphate <=> D-Ribulose5-phosphate in the cytosol. D-ribose-5-phosphate aldose-ketose-isomerase (EC 5.3.1.6), encoded by CR3_RS09055. KEGG R01056.
- D-Ribulose5-phosphate <=> D-Xylulose5-phosphate in the cytosol. D-Ribulose-5-phosphate 3-epimerase (EC 5.1.3.1), encoded by CR3_RS13100. KEGG R01529.
- ATP + ribose-5-phosphate <=> AMP + H+ + PRPP in the cytosol. ATP:D-ribose-5-phosphate diphosphotransferase (EC 2.7.6.1), encoded by CR3_RS01635. KEGG R01049.
- ATP + 2-keto-3-deoxygluconate <=> ADP + H+ + 2-Keto-3-deoxy-6-phosphogluconate in the cytosol. ATP:2-dehydro-3-deoxy-D-gluconate 6-phosphotransferase (EC 2.7.1.178, 2.7.1.45), encoded by CR3_RS18870. KEGG R01541.
- NADP + beta-D-Glucose 6-phosphate <=> NADPH + H+ + 6-phospho-D-glucono-1-5-lactone in the cytosol. beta-D-Glucose-6-phosphate:NADP+ 1-oxoreductase (EC 1.1.1.49), encoded by CR3_RS24565. KEGG R02736.
- H2O + 6-phospho-D-glucono-1-5-lactone => H+ + 6-Phospho-D-gluconate in the cytosol. 6-Phospho-D-glucono-1,5-lactone lactonohydrolase (EC 3.1.1.31), encoded by CR3_RS24560. KEGG R02035.

Genes: CR3_RS21635, CR3_RS18875, CR3_RS09055, CR3_RS24570, CR3_RS18870, CR3_RS13100, CR3_RS24560, CR3_RS09060, CR3_RS01635, CR3_RS21610, CR3_RS12490, CR3_RS05130, CR3_RS24565, CR3_RS22570

Subsystem: Pentose phosphate pathway